Cardiolipin Biosynthesis CL(18:1(9Z)/22:6(4Z,7Z,10Z,13Z,16Z,19Z)/16:0/16:0) (SMP0216253, PW217946)

Organism: Homo sapiens
Category: Metabolite Pathway / Metabolic

Description
Cardiolipin (CL) is an important component of the inner mitochondrial membrane where it constitutes about 20% of the total lipid composition. It is essential for the optimal function of numerous enzymes that are involved in mitochondrial energy metabolism (Wikipedia). Cardiolipin biosynthesis occurs mainly in the mitochondria, but there also exists an alternative synthesis route for CDP-diacylglycerol that takes place in the endoplasmic reticulum. This second route may supplement this pathway. All membrane-localized enzymes are coloured dark green in the image. First, dihydroxyacetone phosphate (or glycerone phosphate) from glycolysis is used by the cytosolic enzyme glycerol-3-phosphate dehydrogenase [NAD(+)] to synthesize sn-glycerol 3-phosphate. Second, the mitochondrial outer membrane enzyme glycerol-3-phosphate acyltransferase esterifies an acyl-group to the sn-1 position of sn-glycerol 3-phosphate to form 1-acyl-sn-glycerol 3-phosphate (lysophosphatidic acid or LPA). Third, the enzyme 1-acyl-sn-glycerol-3-phosphate acyltransferase converts LPA into phosphatidic acid (PA or 1,2-diacyl-sn-glycerol 3-phosphate) by esterifying an acyl-group to the sn-2 position of the glycerol backbone. PA is then transferred to the inner mitochondrial membrane to continue cardiolipin synthesis. Fourth, magnesium-dependent phosphatidate cytidylyltransferase catalyzes the conversion of PA into CDP-diacylglycerol. Fifth, CDP-diacylglycerol--glycerol-3-phosphate 3-phosphatidyltransferase synthesizes phosphatidylglycerophosphate (PGP). Sixth, phosphatidylglycerophosphatase and protein-tyrosine phosphatase dephosphorylates PGP to form phosphatidylglycerol (PG). Last, cardiolipin synthase catalyzes the synthesis of cardiolipin by transferring a phosphatidyl group from a second CDP-diacylglycerol to PG. It requires a divalent metal cation cofactor.

Reactions among these elements
1. Dihydroxyacetone phosphate + NADH => Glycerol 3-phosphate + NAD; catalysed by Glycerol-3-phosphate dehydrogenase [NAD(+)], cytoplasmic (GPD1)
2. Oleoyl-CoA + Glycerol 3-phosphate => Coenzyme A + LysoPA(18:1(9Z)/0:0); catalysed by Glycerol-3-phosphate acyltransferase (GPAM), glycerol-3-phosphate acyltransferase
3. LysoPA(18:1(9Z)/0:0) + Docosahexaenoyl-CoA => PA(18:1(9Z)/22:6(4Z,7Z,10Z,13Z,16Z,19Z)) + Coenzyme A; catalysed by 1-Acyl-sn-glycerol-3-phosphate acyltransferase epsilon (AGPAT5)
4. Cytidine triphosphate + PA(18:1(9Z)/22:6(4Z,7Z,10Z,13Z,16Z,19Z)) => Pyrophosphate + CDP-DG(18:1(9Z)/22:6(4Z,7Z,10Z,13Z,16Z,19Z)); catalysed by Phosphatidate cytidylyltransferase 2 (CDS2)
5. CDP-DG(18:1(9Z)/22:6(4Z,7Z,10Z,13Z,16Z,19Z)) + Glycerol 3-phosphate => PGP(18:1(9Z)/22:6(4Z,7Z,10Z,13Z,16Z,19Z)) + Cytidine monophosphate; catalysed by CDP-diacylglycerol--glycerol-3-phosphate 3-phosphatidyltransferase, mitochondrial (PGS1)

Proteins
Glycerol-3-phosphate dehydrogenase [NAD(+)], cytoplasmic (GPD1, P21695); 1-Acyl-sn-glycerol-3-phosphate acyltransferase epsilon (AGPAT5, Q9NUQ2); Phosphatidate cytidylyltransferase 2 (CDS2, O95674); CDP-diacylglycerol--glycerol-3-phosphate 3-phosphatidyltransferase, mitochondrial (PGS1, Q32NB8); Phosphatidylglycerophosphatase and protein-tyrosine phosphatase 1 (PTPMT1, Q8WUK0); Cardiolipin synthase (CRLS1, Q9UJA2); Glycerol-3-phosphate acyltransferase

Genes in the diagram
GPAM

Metabolites
CDP-DG(16:0/16:0); CDP-DG(18:1(9Z)/22:6(4Z,7Z,10Z,13Z,16Z,19Z)); Coenzyme A; Cytidine monophosphate; Cytidine triphosphate; Dihydroxyacetone phosphate; Docosahexaenoyl-CoA; Glycerol 3-phosphate; Hydrogen Ion; LysoPA(18:1(9Z)/0:0); NAD; NADH; Oleoyl-CoA; PA(18:1(9Z)/22:6(4Z,7Z,10Z,13Z,16Z,19Z)); PG(16:0/16:0); PGP(18:1(9Z)/22:6(4Z,7Z,10Z,13Z,16Z,19Z)); Phosphate; Pyrophosphate; Water

References
PMID 16678169, PMID 21173190, PMID 22409430, PMID 18238778, PMID 16460752, PMID 24549054, PMID 7772607, PMID 14702039, PMID 17974005